Bacterial secretion system - Lachnospiraceae bacterium JLR.KK008
KEGG pathway lbp03070
Organism: Lachnospiraceae bacterium JLR.KK008 (Prokaryotes > Bacteria > Clostridia > unclassified Lachnospiraceae)
Derived from the reference map by orthology, which does not show that the pathway is active here.
Only part of this genome's gene assignments is listed here.
Class: Environmental Information Processing > Membrane transport

Gram-negative bacteria secrete a wide range of proteins whose functions include biogenesis of organelles, such as pilli and flagella, nutrient acquisition, virulence, and efflux of drugs and other toxins. Six distinct secretion systems have been shown to mediate protein export through the inner and outer membranes of Gram-negative bacteria. These pathways are highly conserved throughout the Gram-negative bacterial species. In Gram-positive bacteria, secreted proteins are commonly translocated across the single membrane by the Sec pathway or the two-arginine (Tat) pathway.

Genes:
  secA (V1224_03210): preprotein translocase subunit SecA [K03070; EC 7.4.2.8]
  secE (V1224_02415): preprotein translocase subunit SecE [K03073]
  secG (V1224_07035): preprotein translocase subunit SecG [K03075]
  secY (V1224_03005): preprotein translocase subunit SecY [K03076]
  ffh (V1224_09720): signal recognition particle subunit SRP54 [K03106; EC 3.6.5.4]
  ftsY (V1224_07345): fused signal recognition particle receptor [K03110]
  yajC (V1224_09005): preprotein translocase subunit YajC [K03210]
  secD (V1224_10510): SecD/SecF fusion protein [K12257]
